One subsystem of 1177117.3 (emmamglass/ProbioticsAndWomensHealth), a genome-scale metabolic model of Vreelandella stevensii S18214: 20 reactions and 31 genes.
The model file names no subsystems; reactions are grouped by the subsystem or pathway that their identifiers have in BiGG, VMH, KEGG or MetaCyc, so a group may be only a fragment of its pathway.
The model names genes by KEGG entries, such as hhh:CLM76_16445. These are probably homologs, not this organism's own genes.

- H2O + NAD -> AMP + 2 H+ + Nicotinamide ribonucleotide in the cytosol. NAD diphosphatase (EC 3.6.1.22, 3.6.1.9), encoded by hhh:CLM76_16445 or hhh:CLM76_15035 or acio:EAG14_06690.
- Nicotinamide ribonucleotide + H2O <-> N-Ribosylnicotinamide + Phosphate in the cytosol. Nicotinamide ribonucleotide phosphohydrolase (EC 3.1.3.5), encoded by hhh:CLM76_14095 or hhh:CLM76_17985 or hip:CGSHiEE_04680 or plab:C6361_35820 or mdv:C5Q96_06450 or hhh:CLM76_01555 or hhh:CLM76_04055 or bih:BIP78_1623.
- Phosphate + N-Ribosylnicotinamide <-> Nicotinamide + H+ + Ribose 1-phosphate in the cytosol. N-Ribosylnicotinamide:orthophosphate ribosyltransferase (EC 2.4.2.1), encoded by hhh:CLM76_10740.
- Nicotinate D-ribonucleoside + Phosphate <-> H+ + Niacin + Ribose 1-phosphate in the cytosol. Nicotinate D-ribonucleoside:orthophosphate ribosyltransferase (EC 2.4.2.1), encoded by hhh:CLM76_10740.
- PPi + Nicotinate ribonucleotide <-> PRPP + Niacin in the cytosol. Nicotinate Phosphoribosyltransferase (EC 2.4.2.11), encoded by aaxa:NCTC10138_01451.
- H+ + PRPP + Quinolinate -> CO2 + PPi + Nicotinate ribonucleotide in the cytosol. Nicotinate-Nucleotide:Pyrophosphate Phosphoribosyltransferase (Carboxylating) (EC 2.4.2.19), no gene assigned.
- Nicotinate ribonucleotide + H2O -> Nicotinate D-ribonucleoside + Phosphate in the cytosol. Nicotinate D-ribonucleotide phosphohydrolase (EC 3.1.3.5), encoded by hhh:CLM76_14095 or hhh:CLM76_17985 or hip:CGSHiEE_04680 or plab:C6361_35820 or mdv:C5Q96_06450 or hhh:CLM76_01555 or hhh:CLM76_04055 or bih:BIP78_1623.
- Deamido-NAD + H2O <-> AMP + 2 H+ + Nicotinate ribonucleotide in the cytosol. Deamino-NAD+ nucleotidohydrolase (EC 3.6.1.22, 3.6.1.9), encoded by hhh:CLM76_16445 or hhh:CLM76_15035 or acio:EAG14_06690.
- ATP + Nicotinate ribonucleotide -> PPi + Deamido-NAD in the cytosol. Atp:Nicotinamide-Nucleotide Adenylyltransferase, Nucleus (EC 2.7.7.1, 2.7.7.18), encoded by hhh:CLM76_15415 or gdj:Gdia_1083 or hhh:CLM76_13885.
- H2O + ATP + L-Glutamine + Deamido-NAD -> NAD + PPi + AMP + L-Glutamate + 2 H+ in the cytosol. Nad(+) Synthase (Glutamine-Hydrolysing) (EC 6.3.5.1), encoded by zdf:AN401_02785 or hhh:CLM76_03100 or lhk:LHK_01269.
- H2O + Nicotinamide ribonucleotide <-> NH3 + Nicotinate ribonucleotide in the cytosol. Nicotinamide-D-ribonucleotide amidohydrolase (EC 3.5.1.42), encoded by hhh:CLM76_09915.
- ATP + Nicotinamide ribonucleotide <-> NAD + PPi in the cytosol. Atp:Nicotinamide-Nucleotide Adenylyltransferase, Nucleus (EC 2.7.7.1, 2.7.7.18), encoded by hhh:CLM76_15415 or gdj:Gdia_1083 or hhh:CLM76_13885.
- NAD + NADPH <-> NADH + NADP in the cytosol. Nad(P)(+) Transhydrogenase (B-Specific) (EC 1.6.1.1, 1.6.1.2, 1.6.1.3), encoded by hhh:CLM76_14025 or hhh:CLM76_07285 or hhh:CLM76_07290.
- O2 + L-Aspartate -> Iminoaspartate + H2O2 in the cytosol. L-Aspartate Oxidase (EC 1.4.3.16), encoded by hhh:CLM76_12740.
- Glycerone-phosphate + Iminoaspartate -> Quinolinate + 2 H2O + Phosphate + H+ in the cytosol. Quinolinate Synthase (EC 2.5.1.72), encoded by saga:M5M_19155 or hhh:CLM76_02440.
- Maleate + NH3 <-> Maleamate + H2O in the cytosol. Maleamate Amidohydrolase (EC 3.5.1.107), encoded by hhh:CLM76_08855.
- N-Formyl maleamic acid + H2O <-> Formate + H+ + Maleamate in the cytosol. N-Formylmaleamic Acid Amidohydrolase (EC 3.5.1.106), encoded by sng:SNE_A16390.
- 2,3-Dimethylmalate <-> Pyruvate + Propionate in the cytosol. 2,3-Dimethylmalate pyruvate-lyase (EC 4.1.3.32), encoded by sted:SPTER_39090.
- ATP + NAD <-> NADP + ADP + H+ in the cytosol. Rxnbwi-19.X (EC 2.7.1.23), encoded by hhh:CLM76_13245.
- Methylitaconate <-> Dimethylmaleic acid in the cytosol. Methylitaconate delta2-delta3-isomerase (EC 5.3.3.6), encoded by dku:Desku_3124.

Subsystem: Nicotinate and nicotinamide metabolism